A KEGG organism pathway
Organism: Rhodoferax sp. AJA081-3 (Prokaryotes > Bacteria > Betaproteobacteria > Rhodoferax)
Derived from the reference map by orthology, which does not show that the pathway is active here.

Reactions
Succinate + Quinone => Fumarate + Hydroquinone. Quinone + Succinate <=> Hydroquinone + Fumarate (R02164, EC 1.3.5.1). Catalysed by succinate dehydrogenase flavoprotein subunit: HZ993_07995; succinate dehydrogenase iron-sulfur subunit: HZ993_08000; succinate dehydrogenase cytochrome b subunit: sdhC (HZ993_07985); succinate dehydrogenase membrane anchor subunit: sdhD (HZ993_07990).
Ubiquinone + NADH + H+ => Ubiquinol + NAD+. Ubiquinone + NADH + H+ + 4 H+ <=> Ubiquinol + NAD+ + 4 H+ (R11945, EC 7.1.1.2). Catalysed by NADH-quinone oxidoreductase subunit A: HZ993_00050; NADH-quinone oxidoreductase subunit B: HZ993_00055; NADH-quinone oxidoreductase subunit C: HZ993_00060; NADH-quinone oxidoreductase subunit D: HZ993_00065; NADH-quinone oxidoreductase subunit E: nuoE (HZ993_00070); NADH-quinone oxidoreductase subunit F: nuoF (HZ993_00075); NADH-quinone oxidoreductase subunit G: HZ993_00080; NADH-quinone oxidoreductase subunit H: nuoH (HZ993_00085); NADH-quinone oxidoreductase subunit I: nuoI (HZ993_00090); NADH-quinone oxidoreductase subunit J: HZ993_00095; NADH-quinone oxidoreductase subunit K: nuoK (HZ993_00100); NADH-quinone oxidoreductase subunit L: nuoL (HZ993_00105); NADH-quinone oxidoreductase subunit M: HZ993_00110; NADH-quinone oxidoreductase subunit N: nuoN (HZ993_00115).

Other genes on the map
HZ993_19565: NAD(P)/FAD-dependent oxidoreductase [K03885; EC 1.6.5.9]
petA (HZ993_21005): ubiquinol-cytochrome c reductase iron-sulfur subunit [K00411; EC 7.1.1.8]
HZ993_21010: cytochrome bc complex cytochrome b subunit [K00412]
HZ993_21015: cytochrome c1 [K00413]
HZ993_19660: protoheme IX farnesyltransferase [K02257; EC 2.5.1.141]
HZ993_19635: cytochrome c oxidase subunit 3 [K02276; EC 7.1.1.9]
ctaD (HZ993_19620): cytochrome c oxidase subunit I [K02274; EC 7.1.1.9]
coxB (HZ993_19615): cytochrome c oxidase subunit II [K02275; EC 7.1.1.9]
HZ993_19625: cytochrome c oxidase assembly protein [K02258]
HZ993_19655: COX15/CtaA family protein [K02259; EC 1.17.99.9]
ccoN (HZ993_04895): cytochrome-c oxidase, cbb3-type subunit I [K00404; EC 7.1.1.9]
ccoO (HZ993_04890): cytochrome-c oxidase, cbb3-type subunit II [K00405]
HZ993_04885: CcoQ/FixQ family Cbb3-type cytochrome c oxidase assembly chaperone [K00407]
ccoP (HZ993_04880): cytochrome-c oxidase, cbb3-type subunit III [K00406]
HZ993_04420: cytochrome ubiquinol oxidase subunit I [K00425; EC 7.1.1.7]
HZ993_04415: cytochrome d ubiquinol oxidase subunit II [K00426; EC 7.1.1.7]
HZ993_00140: c-type cytochrome [K08738]
HZ993_12915: F0F1 ATP synthase subunit alpha [K02111; EC 7.1.2.2, 7.2.2.1]
atpD (HZ993_12905): F0F1 ATP synthase subunit beta [K02112; EC 7.1.2.2, 7.2.2.1]
atpG (HZ993_12910): F0F1 ATP synthase subunit gamma [K02115]
HZ993_12920: F0F1 ATP synthase subunit delta [K02113]
HZ993_12900: F0F1 ATP synthase subunit epsilon [K02114]
atpB (HZ993_12935): F0F1 ATP synthase subunit A [K02108]
HZ993_12925: F0F1 ATP synthase subunit B [K02109]
atpE (HZ993_12930): F0F1 ATP synthase subunit C [K02110]
ppa (HZ993_01485): inorganic diphosphatase [K01507; EC 3.6.1.1]
ppk1 (HZ993_01300): polyphosphate kinase 1 [K00937; EC 2.7.4.1]
ppk2 (HZ993_23125): polyphosphate kinase 2 [K22468; EC 2.7.4.34]

Name of this pathway: Oxidative phosphorylation - Rhodoferax sp. AJA081-3
KEGG pathway rhoa00190
Class: Metabolism > Energy metabolism

Modules complete in this genome
Cytochrome c oxidase, cbb3-type (M00156)
NADH:quinone oxidoreductase, prokaryotes (M00144)
Succinate dehydrogenase, prokaryotes (M00149)
Cytochrome bc1 complex respiratory unit (M00151)
Cytochrome c oxidase, prokaryotes (M00155)
F-type ATPase, prokaryotes and chloroplasts (M00157)
